One subsystem of AGORA2 Bacillus cereus VD146, a genome-scale metabolic model of Bacillus cereus VD146, version 2.01: 186 reactions and 265 genes (part 2 of 2).

- ATP [cytosol] + Glycyl-L-glutamate [extracellular space] + Water [cytosol] -> ADP [cytosol] + Glycyl-L-glutamate [cytosol] + proton [cytosol] + hydrogenphosphate [cytosol]. Glycyl-L-glutamate transport via ABC system, encoded by (IK1_RS28285 or IK1_RS28085 or IK1_RS04755 or IK1_RS06075) or (IK1_RS04745 or IK1_RS06065 or IK1_RS28075 or IK1_RS10920 or IK1_RS02755 or IK1_RS28275 or IK1_RS01980) or (IK1_RS06070 or IK1_RS04750 or IK1_RS28080 or IK1_RS28280) or (IK1_RS28090 or IK1_RS13590 or IK1_RS03390 or IK1_RS09925 or IK1_RS16820 or IK1_RS13780 or IK1_RS04470 or IK1_RS28260 or IK1_RS16815 or IK1_RS06055 or IK1_RS28115 or IK1_RS04735 or IK1_RS09080 or IK1_RS06085 or IK1_RS28265 or IK1_RS16825 or IK1_RS28120).
- Glycylleucine [extracellular space] + proton [extracellular space] -> Glycylleucine [cytosol] + proton [cytosol]. Transport of Glycylleucine by the Apical Pept1 Amino Acid Transporters, encoded by (IK1_RS28085 or IK1_RS04755 or IK1_RS06075 or IK1_RS28285) or (IK1_RS28075 or IK1_RS10920 or IK1_RS02755 or IK1_RS01980 or IK1_RS28275 or IK1_RS04745 or IK1_RS06065) or (IK1_RS06070 or IK1_RS04750 or IK1_RS28080 or IK1_RS28280) or (IK1_RS09080 or IK1_RS06085 or IK1_RS04735 or IK1_RS28115 or IK1_RS06055 or IK1_RS28120 or IK1_RS28265 or IK1_RS16825 or IK1_RS09925 or IK1_RS03390 or IK1_RS13590 or IK1_RS28090 or IK1_RS28260 or IK1_RS16815 or IK1_RS04470 or IK1_RS13780 or IK1_RS16820).
- ATP [cytosol] + Glycyl-L-methionine [extracellular space] + Water [cytosol] -> ADP [cytosol] + Glycyl-L-methionine [cytosol] + proton [cytosol] + hydrogenphosphate [cytosol]. Glycyl-L-methionine transport via ABC system, encoded by (IK1_RS28285 or IK1_RS06075 or IK1_RS28085 or IK1_RS04755) or (IK1_RS28075 or IK1_RS10920 or IK1_RS02755 or IK1_RS28275 or IK1_RS01980 or IK1_RS04745 or IK1_RS06065) or (IK1_RS28280 or IK1_RS28080 or IK1_RS04750 or IK1_RS06070) or (IK1_RS28120 or IK1_RS16825 or IK1_RS28265 or IK1_RS28115 or IK1_RS06055 or IK1_RS09080 or IK1_RS06085 or IK1_RS04735 or IK1_RS13780 or IK1_RS16820 or IK1_RS28260 or IK1_RS16815 or IK1_RS04470 or IK1_RS28090 or IK1_RS09925 or IK1_RS03390 or IK1_RS13590).
- ATP [cytosol] + Glycylphenylalanine [extracellular space] + Water [cytosol] -> ADP [cytosol] + Glycylphenylalanine [cytosol] + proton [cytosol] + hydrogenphosphate [cytosol]. Glycyl-L-phenylalanine transport via ABC system, encoded by (IK1_RS04755 or IK1_RS28085 or IK1_RS06075 or IK1_RS28285) or (IK1_RS02755 or IK1_RS28075 or IK1_RS10920 or IK1_RS28275 or IK1_RS01980 or IK1_RS04745 or IK1_RS06065) or (IK1_RS04750 or IK1_RS06070 or IK1_RS28080 or IK1_RS28280) or (IK1_RS28115 or IK1_RS06055 or IK1_RS09080 or IK1_RS06085 or IK1_RS04735 or IK1_RS28120 or IK1_RS16825 or IK1_RS28265 or IK1_RS28090 or IK1_RS09925 or IK1_RS03390 or IK1_RS13590 or IK1_RS13780 or IK1_RS16820 or IK1_RS28260 or IK1_RS16815 or IK1_RS04470).
- ATP [cytosol] + Glycylproline [extracellular space] + Water [cytosol] -> ADP [cytosol] + Glycylproline [cytosol] + proton [cytosol] + hydrogenphosphate [cytosol]. Glycyl-L-proline transport via ABC system, encoded by (IK1_RS28085 or IK1_RS06075 or IK1_RS04755 or IK1_RS28285) or (IK1_RS06065 or IK1_RS04745 or IK1_RS28275 or IK1_RS01980 or IK1_RS28075 or IK1_RS02755 or IK1_RS10920) or (IK1_RS28280 or IK1_RS28080 or IK1_RS04750 or IK1_RS06070) or (IK1_RS28260 or IK1_RS16815 or IK1_RS04470 or IK1_RS13780 or IK1_RS16820 or IK1_RS09925 or IK1_RS03390 or IK1_RS13590 or IK1_RS28090 or IK1_RS28120 or IK1_RS16825 or IK1_RS28265 or IK1_RS09080 or IK1_RS06085 or IK1_RS04735 or IK1_RS28115 or IK1_RS06055).
- ATP [cytosol] + Glycyl-L-tyrosine [extracellular space] + Water [cytosol] -> ADP [cytosol] + Glycyl-L-tyrosine [cytosol] + proton [cytosol] + hydrogenphosphate [cytosol]. Glycyl-L-tyrosine transport via ABC system, encoded by (IK1_RS28285 or IK1_RS04755 or IK1_RS28085 or IK1_RS06075) or (IK1_RS06065 or IK1_RS04745 or IK1_RS01980 or IK1_RS28275 or IK1_RS10920 or IK1_RS28075 or IK1_RS02755) or (IK1_RS04750 or IK1_RS06070 or IK1_RS28080 or IK1_RS28280) or (IK1_RS28265 or IK1_RS16825 or IK1_RS28120 or IK1_RS06055 or IK1_RS28115 or IK1_RS04735 or IK1_RS09080 or IK1_RS06085 or IK1_RS16820 or IK1_RS13780 or IK1_RS04470 or IK1_RS28260 or IK1_RS16815 or IK1_RS28090 or IK1_RS03390 or IK1_RS13590 or IK1_RS09925).
- Glycine [extracellular space] + proton [extracellular space] <-> Glycine [cytosol] + proton [cytosol]. Glycine Reversible Transport via Proton Symport, encoded by 1053236.3.587_7.peg.
- Water [extracellular space] <-> Water [cytosol]. H2O Transport via Diffusion, no gene assigned.
- Hydrogen sulfide [extracellular space] <-> Hydrogen sulfide [cytosol]. h2s transport (diffusion), no gene assigned.
- ATP [cytosol] + Water [cytosol] + Protoheme [extracellular space] -> ADP [cytosol] + proton [cytosol] + Protoheme [cytosol] + hydrogenphosphate [cytosol]. Heme transport via ABC system (EC 3.6.3.41), no gene assigned.
- ATP [cytosol] + Water [cytosol] + Hg2+ [cytosol] -> ADP [cytosol] + proton [cytosol] + Hg2+ [extracellular space] + hydrogenphosphate [cytosol]. Mercury (Hg+2) ABC transporter, encoded by IK1_RS29230 or IK1_RS17660 or IK1_RS11430.
- proton [extracellular space] + L-histidine [extracellular space] <-> proton [cytosol] + L-histidine [cytosol]. L-histidine reversible transport via proton symport, no gene assigned.
- Hypoxanthine [extracellular space] <-> Hypoxanthine [cytosol]. Hypoxanthine Transport, encoded by IK1_RS04055 or IK1_RS30335.
- ATP [cytosol] + Water [cytosol] + L-isoleucine [extracellular space] -> ADP [cytosol] + proton [cytosol] + L-isoleucine [cytosol] + hydrogenphosphate [cytosol]. L-isoleucine transport via ABC system, encoded by 1053236.3.2551_22.peg or 1053236.3.2552_25.peg or 1053236.3.2553_24.peg or 1053236.3.2554_23.peg or 1053236.3.2555_26.peg.
- proton [extracellular space] + L-isoleucine [extracellular space] <-> proton [cytosol] + L-isoleucine [cytosol]. L-isoleucine reversible transport via proton symport, encoded by IK1_RS21965 or IK1_RS30315 or IK1_RS07320 or IK1_RS10030 or IK1_RS09325 or IK1_RS04290.
- L-isoleucine [extracellular space] + Sodium [extracellular space] -> L-isoleucine [cytosol] + Sodium [cytosol]. Transport of L-Isoleucine  via Sodium Symport, encoded by 1053236.3.1453_27.peg or 1053236.3.2104_27.peg or 1053236.3.2528_27.peg or 1053236.3.2672_27.peg or 1053236.3.5148_27.peg or 1053236.3.584_27.peg.
- Isoniazid [extracellular space] <-> Isoniazid [cytosol]. Isoniazid permease, no gene assigned.
- ATP [cytosol] + Water [cytosol] + L-leucine [extracellular space] -> ADP [cytosol] + proton [cytosol] + L-leucine [cytosol] + hydrogenphosphate [cytosol]. L-leucine transport via ABC system, encoded by 1053236.3.2551_22.peg or 1053236.3.2552_25.peg or 1053236.3.2553_24.peg or 1053236.3.2554_23.peg or 1053236.3.2555_26.peg.
- proton [extracellular space] + L-leucine [extracellular space] <-> proton [cytosol] + L-leucine [cytosol]. L-leucine reversible transport via proton symport, encoded by IK1_RS07320 or IK1_RS21965 or IK1_RS30315 or IK1_RS09325 or IK1_RS04290 or IK1_RS10030.
- L-leucine [extracellular space] + Sodium [extracellular space] -> L-leucine [cytosol] + Sodium [cytosol]. Transport of L-Leucine via Sodium Symport, encoded by 1053236.3.1453_27.peg or 1053236.3.2104_27.peg or 1053236.3.2528_27.peg or 1053236.3.2672_27.peg or 1053236.3.5148_27.peg or 1053236.3.584_27.peg.
- proton [extracellular space] + L-lysine [cytosol] -> proton [cytosol] + L-lysine [extracellular space]. L-lysine transport out via proton antiport (cytoplasm to extracellular), encoded by IK1_RS08060 or IK1_RS11695 or IK1_RS15065 or IK1_RS09715.
- proton [extracellular space] + L-lactate [extracellular space] <-> proton [cytosol] + L-lactate [cytosol]. L-Lactate Reversible Transport via Proton Symport, encoded by WP_002029741.1 or IK1_RS06360 or IK1_RS25180 or IK1_RS29940.
- ATP [cytosol] + Water [cytosol] + Maltohexaose [extracellular space] -> ADP [cytosol] + proton [cytosol] + Maltohexaose [cytosol] + hydrogenphosphate [cytosol]. maltohexaose transport via ABC system, encoded by IK1_RS19370 or IK1_RS19365 or IK1_RS19390 or IK1_RS19375.
- ATP [cytosol] + Water [cytosol] + maltotriose [extracellular space] -> ADP [cytosol] + proton [cytosol] + maltotriose [cytosol] + hydrogenphosphate [cytosol]. Maltotriose transport via ABC system (EC 3.6.3), encoded by IK1_RS19370 and IK1_RS19365 and IK1_RS19375 and IK1_RS19390.
- ATP [cytosol] + Water [cytosol] + Maltose [extracellular space] -> ADP [cytosol] + proton [cytosol] + Maltose [cytosol] + hydrogenphosphate [cytosol]. maltose transport via ABC system (EC 3.6.3.19), encoded by IK1_RS19390 or IK1_RS14340 or (IK1_RS19370 and IK1_RS19365 and IK1_RS19375).
- Maltose [extracellular space] + Phosphoenolpyruvate [cytosol] -> Maltose 6-phosphate [cytosol] + Pyruvate [cytosol]. maltose transport via PEP:Pyr PTS, encoded by unknown gene and IK1_RS29040 and IK1_RS29040 and IK1_RS19560.
- D-Mannose [extracellular space] + Phosphoenolpyruvate [cytosol] -> D-Mannose 6-phosphate [cytosol] + Pyruvate [cytosol]. D-mannose transport via PEP:Pyr PTS, encoded by IK1_RS02490 or ((IK1_RS02480 or IK1_RS02910) and unknown gene and (IK1_RS02910 or IK1_RS02480) and (IK1_RS02910 or IK1_RS02485) and IK1_RS19560).
- methanol [extracellular space] <-> methanol [cytosol]. Methanol Diffusion, no gene assigned.
- ATP [cytosol] + Water [cytosol] + L-methionyl-L-alanine [extracellular space] -> ADP [cytosol] + proton [cytosol] + L-methionyl-L-alanine [cytosol] + hydrogenphosphate [cytosol]. L-methionyl-L-alanine transport via ABC system, encoded by (IK1_RS28285 or IK1_RS28085 or IK1_RS04755 or IK1_RS06075) or (IK1_RS28275 or IK1_RS01980 or IK1_RS28075 or IK1_RS10920 or IK1_RS02755 or IK1_RS06065 or IK1_RS04745) or (IK1_RS28080 or IK1_RS06070 or IK1_RS04750 or IK1_RS28280) or (IK1_RS16825 or IK1_RS28265 or IK1_RS28120 or IK1_RS06055 or IK1_RS28115 or IK1_RS04735 or IK1_RS09080 or IK1_RS06085 or IK1_RS16820 or IK1_RS13780 or IK1_RS04470 or IK1_RS28260 or IK1_RS16815 or IK1_RS28090 or IK1_RS03390 or IK1_RS13590 or IK1_RS09925).
- ATP [cytosol] + Water [cytosol] + D-Methionine [extracellular space] -> ADP [cytosol] + proton [cytosol] + D-Methionine [cytosol] + hydrogenphosphate [cytosol]. D-methionine transport via ABC system, encoded by (IK1_RS24125 or IK1_RS24120 or IK1_RS28745 or WP_016121003.1 or IK1_RS28025 or WP_016121004.1 or WP_016121376.1) and (IK1_RS28740 or IK1_RS28015 or IK1_RS24130) and unknown gene.
- ATP [cytosol] + Water [cytosol] + L-Methionine Sulfoxide [extracellular space] -> ADP [cytosol] + proton [cytosol] + L-Methionine Sulfoxide [cytosol] + hydrogenphosphate [cytosol]. L-methionine S-oxide transport via ABC system, encoded by (WP_016121376.1 or WP_016121003.1 or IK1_RS28025 or WP_016121004.1 or IK1_RS24125 or IK1_RS24120 or IK1_RS28745) and (IK1_RS28740 or IK1_RS28015 or IK1_RS24130) and unknown gene.
- ATP [cytosol] + Water [cytosol] + L-methionine-R-sulfoxide [extracellular space] -> ADP [cytosol] + proton [cytosol] + L-methionine-R-sulfoxide [cytosol] + hydrogenphosphate [cytosol]. L-methionine R-oxide transport via ABC system, encoded by (WP_016121376.1 or IK1_RS24125 or IK1_RS28745 or IK1_RS24120 or WP_016121003.1 or IK1_RS28025 or WP_016121004.1) and (IK1_RS28740 or IK1_RS28015 or IK1_RS24130) and unknown gene.
- ATP [cytosol] + Water [cytosol] + L-methionine [extracellular space] -> ADP [cytosol] + proton [cytosol] + L-methionine [cytosol] + hydrogenphosphate [cytosol]. L-methionine transport via ABC system, encoded by 1053236.3.133_24.peg or 1053236.3.134_23.peg or 1053236.3.135_25.peg or 1053236.3.264_23.peg or 1053236.3.265_24.peg or 1053236.3.266_25.peg or 1053236.3.3276_28.peg or 1053236.3.3277_27.peg or 1053236.3.3278_26.peg or 1053236.3.5572_25.peg or 1053236.3.5573_25.peg or 1053236.3.5574_24.peg or 1053236.3.5575_23.peg.
- proton [extracellular space] + L-methionine [extracellular space] <-> proton [cytosol] + L-methionine [cytosol]. L-methionine reversible transport via proton symport, encoded by 1053236.3.2097.peg.
- Menaquinone 8 [cytosol] <-> Menaquinone 8 [extracellular space]. Menaquinone Secretion/ Uptake (Menaquinone 8), no gene assigned.
- D-Mannitol [extracellular space] + Phosphoenolpyruvate [cytosol] -> D-Mannitol 1-phosphate [cytosol] + Pyruvate [cytosol]. mannitol transport via PEP:Pyr PTS, encoded by IK1_RS19560 and unknown genes.
- proton [extracellular space] + Mn2+ [extracellular space] -> proton [cytosol] + Mn2+ [cytosol]. manganese transport in via proton symport, encoded by IK1_RS09130.
- ATP [cytosol] + Water [cytosol] + Molybdate [extracellular space] -> ADP [cytosol] + proton [cytosol] + Molybdate [cytosol] + hydrogenphosphate [cytosol]. molybdate transport via ABC system (EC 3.6.3.29), encoded by IK1_RS28155.
- Menaquinone 7 [cytosol] -> Menaquinone 7 [extracellular space]. Menaquinone 7 secretion, no gene assigned.
- Nicotinate [extracellular space] -> Nicotinate [cytosol]. Uptake of Nicotinic Acid, encoded by 1053236.3.5987.peg.
- proton [extracellular space] + Sodium [cytosol] <-> proton [cytosol] + Sodium [extracellular space]. Sodium Proton Antiporter (H:Na Is 1:1), encoded by IK1_RS22920 or (IK1_RS24385 or IK1_RS04360) or IK1_RS30360 or (IK1_RS30360 and (WP_016121389.1 or WP_016120779.1 or WP_002135474.1 or IK1_RS28875)).
- Ammonium [extracellular space] <-> Ammonium [cytosol]. Transport of Ammonium ion (EC 3.2.1.18), no gene assigned.
- ATP [cytosol] + Water [cytosol] + nickel [extracellular space] -> ADP [cytosol] + proton [cytosol] + nickel [cytosol] + hydrogenphosphate [cytosol]. nickel transport via ABC system (EC 3.6.3.24), encoded by IK1_RS17075.
- NMN [extracellular space] -> NMN [cytosol]. NMN permease, encoded by 1053236.3.157_8.peg.
- proton [extracellular space] + Nitrate [extracellular space] -> proton [cytosol] + Nitrate [cytosol]. nitrate transport in via proton symport, encoded by IK1_RS10450.
- Nitrite [cytosol] + Nitrate [extracellular space] -> Nitrite [extracellular space] + Nitrate [cytosol]. nitrate transport in via nitrite antiport, encoded by 1053236.3.2758_9.peg.
- O2 [extracellular space] -> O2 [cytosol]. O2 transport in via diffusion, no gene assigned.
- proton [extracellular space] + Orotate [extracellular space] -> proton [cytosol] + Orotate [cytosol]. Orotate Transporter, no gene assigned.
- oxalate(2-) [cytosol] -> oxalate(2-) [extracellular space]. Oxalate secretion by diffusion, no gene assigned.
- ATP [cytosol] + Water [cytosol] + Lead [cytosol] -> ADP [cytosol] + proton [cytosol] + Lead [extracellular space] + hydrogenphosphate [cytosol]. Lead (Pb+2) ABC transporter, encoded by IK1_RS29230 or IK1_RS17660 or IK1_RS11430.
- Pimelate [extracellular space] <-> Pimelate [cytosol]. pimelate transport via diffusion, reversible, no gene assigned.
- ATP [cytosol] + Water [cytosol] + hydrogenphosphate [extracellular space] -> ADP [cytosol] + proton [cytosol] + 2 hydrogenphosphate [cytosol]. phosphate transport via ABC system (EC 3.6.3.27), encoded by (IK1_RS20700 or IK1_RS30440) and IK1_RS20685 and (IK1_RS20695 or IK1_RS30445) and (IK1_RS20690 or IK1_RS30450).
- proton [extracellular space] + hydrogenphosphate [extracellular space] -> proton [cytosol] + hydrogenphosphate [cytosol]. PIt6b irreversible, encoded by IK1_RS07375.
- 3 Sodium [extracellular space] + hydrogenphosphate [extracellular space] -> 3 Sodium [cytosol] + hydrogenphosphate [cytosol]. PIt7ir, encoded by IK1_RS04200.
- Sodium [extracellular space] + (R)-Pantothenate [extracellular space] -> Sodium [cytosol] + (R)-Pantothenate [cytosol]. Pantothenate sodium symporter, encoded by 1053236.3.1889_1.peg or 1053236.3.4086_1.peg.
- proton [cytosol] + Diphosphate [cytosol] -> proton [extracellular space] + Diphosphate [extracellular space]. Diphosphate export via proton symport, encoded by IK1_RS07375.
- L-proline [extracellular space] <-> L-proline [cytosol]. Transport of Proline via Pat4, encoded by IK1_RS14460.
- proton [extracellular space] + L-proline [extracellular space] -> proton [cytosol] + L-proline [cytosol]. L proline transport in via proton symport, encoded by IK1_RS14460.
- Sodium [extracellular space] + L-proline [extracellular space] -> Sodium [cytosol] + L-proline [cytosol]. Na+/Proline-L Symporter, encoded by IK1_RS06315.
- ATP [cytosol] + Water [cytosol] + Putrescine [extracellular space] -> ADP [cytosol] + proton [cytosol] + hydrogenphosphate [cytosol] + Putrescine [cytosol]. Putrescine-ABC transport (EC 3.6.3.31), encoded by unknown gene and IK1_RS06555 and IK1_RS06560 and IK1_RS06550 and unknown gene and IK1_RS06545 and unknown gene.
- proton [extracellular space] + Riboflavin [extracellular space] <-> proton [cytosol] + Riboflavin [cytosol]. riboflavin transport in via proton symport reversible, encoded by IK1_RS07515.
- ATP [cytosol] + Water [cytosol] + Riboflavin [extracellular space] -> ADP [cytosol] + proton [cytosol] + hydrogenphosphate [cytosol] + Riboflavin [cytosol]. Riboflavin Transport (ATP Dependent), encoded by 1053236.3.2147.peg.
- Phosphoenolpyruvate [cytosol] + Salicin [extracellular space] -> Pyruvate [cytosol] + Salicin 6-phosphate [cytosol]. salicin transport via PEP:Pyr PTS, encoded by unknown genes and IK1_RS19560 and unknown gene.
- Phosphoenolpyruvate [cytosol] + D-glucitol [extracellular space] -> Pyruvate [cytosol] + D-Sorbitol 6-phosphate [cytosol]. D sorbitol transport via PEPPyr PTS, encoded by unknown gene and IK1_RS19560 and unknown genes.
- proton [extracellular space] + sulfate [extracellular space] <-> proton [cytosol] + sulfate [cytosol]. sulfate transport in via proton symport, encoded by IK1_RS03095 or IK1_RS30155 or IK1_RS04625.
- ATP [cytosol] + Water [cytosol] + Spermidine [extracellular space] -> ADP [cytosol] + proton [cytosol] + hydrogenphosphate [cytosol] + Spermidine [cytosol]. spermidine transport via ABC system (EC 3.6.3.31), encoded by IK1_RS06555 and unknown gene and IK1_RS06560 and IK1_RS06550 and unknown gene and IK1_RS06545 and unknown gene.
- proton [extracellular space] + Succinate [extracellular space] <-> proton [cytosol] + Succinate [cytosol]. succinate transport via proton symport, no gene assigned.
- Phosphoenolpyruvate [cytosol] + Sucrose [extracellular space] -> Pyruvate [cytosol] + Sucrose 6-phosphate [cytosol]. sucrose transport via PEP:Pyr PTS (EC 2.7.1.69), encoded by unknown genes and IK1_RS19560.
- ATP [cytosol] + Water [cytosol] + sulfate [extracellular space] -> ADP [cytosol] + proton [cytosol] + hydrogenphosphate [cytosol] + sulfate [cytosol]. sulfate transport via ABC system (EC 3.6.3.25), encoded by IK1_RS05700 and IK1_RS05695 and IK1_RS05690 and IK1_RS05705.
- ATP [cytosol] + Water [cytosol] + Thiamin [extracellular space] -> ADP [cytosol] + proton [cytosol] + hydrogenphosphate [cytosol] + Thiamin [cytosol]. thiamine transport via ABC system, encoded by 1053236.3.1382_25.peg or 1053236.3.1383_24.peg or 1053236.3.1384_23.peg or 1053236.3.340_24.peg or 1053236.3.341_23.peg or 1053236.3.342_25.peg or 1053236.3.5384_25.peg.
- proton [extracellular space] + L-threonine [extracellular space] <-> proton [cytosol] + L-threonine [cytosol]. L-threonine reversible transport via proton symport, no gene assigned.
- Phosphoenolpyruvate [cytosol] + Trehalose [extracellular space] -> Pyruvate [cytosol] + alpha,alpha-Trehalose 6-phosphate [cytosol]. trehalose transport via PEP:Pyr PTS (EC 2.7.1.69), encoded by IK1_RS19560 and IK1_RS30040 and unknown gene and IK1_RS30040.
- ATP [cytosol] + Water [cytosol] + thiosulfate(2-) [extracellular space] -> ADP [cytosol] + proton [cytosol] + hydrogenphosphate [cytosol] + thiosulfate(2-) [cytosol]. thiosulfate transport via ABC system (EC 3.6.3.25), encoded by IK1_RS05690 or IK1_RS05705.
- proton [extracellular space] + uracil [extracellular space] -> proton [cytosol] + uracil [cytosol]. uracil transport in via proton symport, encoded by IK1_RS18765.
- Urea [extracellular space] <-> Urea [cytosol]. Urea Transport via Facilitate Diffusion, encoded by IK1_RS17080.
- ATP [cytosol] + Water [cytosol] + L-valine [extracellular space] -> ADP [cytosol] + proton [cytosol] + hydrogenphosphate [cytosol] + L-valine [cytosol]. L-valine transport via ABC system, encoded by 1053236.3.2551_22.peg or 1053236.3.2552_25.peg or 1053236.3.2553_24.peg or 1053236.3.2554_23.peg or 1053236.3.2555_26.peg.
- proton [extracellular space] + L-valine [extracellular space] <-> proton [cytosol] + L-valine [cytosol]. L-valine reversible transport via proton symport, encoded by IK1_RS04290 or IK1_RS09325 or IK1_RS10030 or IK1_RS07320 or IK1_RS21965 or IK1_RS30315.
- Sodium [extracellular space] + L-valine [extracellular space] -> Sodium [cytosol] + L-valine [cytosol]. L-Valine Transport in via Sodium Symport, encoded by 1053236.3.1453_27.peg or 1053236.3.2104_27.peg or 1053236.3.2528_27.peg or 1053236.3.2672_27.peg or 1053236.3.5148_27.peg or 1053236.3.584_27.peg.
- proton [extracellular space] + Xanthine [extracellular space] -> proton [cytosol] + Xanthine [cytosol]. xanthine transport in via proton symport, encoded by 1053236.3.2235.peg or 1053236.3.5674.peg or 1053236.3.5962.peg.
- L-glutamate [extracellular space] + Sodium [extracellular space] -> L-glutamate [cytosol] + Sodium [cytosol]. Major Facilitator (Mfs) Tcdb:2.A.18.6.3, encoded by IK1_RS07075 or IK1_RS25130.
- Chloride [extracellular space] <-> Chloride [cytosol]. Major Facilitator(MFS) TCDB:2.A.1.14.6, encoded by WP_016121136.1 or IK1_RS26060.
- proton [extracellular space] + L-serine [extracellular space] -> proton [cytosol] + L-serine [cytosol]. Major Facilitator (Mfs) Tcdb:2.A.18.8.1, encoded by IK1_RS30330 or (IK1_RS01685 or IK1_RS16210).
- L-serine [extracellular space] <-> L-serine [cytosol]. Major Facilitator (Mfs) Tcdb:2.A.1.44.1, encoded by 1053236.3.3977_12.peg or 1053236.3.929_11.peg.
- 7-Aminoclonazepam [extracellular space] <-> 7-Aminoclonazepam [cytosol]. 7-Aminoclonazepam transport, reversible, hypothetical reaction, no gene assigned.
- 7-Amino Nitrozepam [extracellular space] <-> 7-Amino Nitrozepam [cytosol]. 7-Amino Nitrozepam transport, reversible, hypothetical reaction, no gene assigned.
- Chloramphenicol [extracellular space] <-> Chloramphenicol [cytosol]. Chloramphenicol transport, reversible, hypothetical reaction, no gene assigned.
- Clonazepam [extracellular space] <-> Clonazepam [cytosol]. Clonazepam transport, reversible, hypothetical reaction, no gene assigned.
- Nitrosochloramphenicol [extracellular space] <-> Nitrosochloramphenicol [cytosol]. Nitrosochloramphenicol transport, reversible, hypothetical reaction, no gene assigned.
- Nitrazepam, Benzalin, Neozepam [extracellular space] <-> Nitrazepam, Benzalin, Neozepam [cytosol]. Nitrazepam transport, reversible, hypothetical reaction, no gene assigned.
- ATP [cytosol] + Cu2+ [extracellular space] + Water [cytosol] -> ADP [cytosol] + Cu2+ [cytosol] + proton [cytosol] + hydrogenphosphate [cytosol]. Copper transport via ABC system (EC 3.6.3.4), encoded by IK1_RS11430 or IK1_RS17660 or IK1_RS29230.
- ATP [cytosol] + Cu2+ [cytosol] + Water [cytosol] -> ADP [cytosol] + Cu2+ [extracellular space] + proton [cytosol] + hydrogenphosphate [cytosol]. Copper export via ATPase (EC 3.6.3, 3.6.3.4), encoded by IK1_RS11430 or IK1_RS17660 or IK1_RS29230.
- ATP [cytosol] + Water [cytosol] + magnesium [extracellular space] -> ADP [cytosol] + proton [cytosol] + magnesium [cytosol] + hydrogenphosphate [cytosol]. magnesium transport via ABC system (EC 3.6.3.2), no gene assigned.
- magnesium [cytosol] <-> magnesium [extracellular space]. magnesium transport in/out via permease (no H+), encoded by (WP_000417877.1 or WP_016119301.1 or WP_000932386.1 or WP_002126507.1) or (IK1_RS09970 or IK1_RS19750 or WP_002067031.1).
- ATP [cytosol] + Water [cytosol] + D-ribose [cytosol] -> ADP [cytosol] + proton [cytosol] + hydrogenphosphate [cytosol] + D-ribose [extracellular space]. D-ribose transport out via ABC system, encoded by (IK1_RS30200 or IK1_RS04040) and IK1_RS30190 and IK1_RS30205 and (IK1_RS04045 or IK1_RS30195).
- ATP [cytosol] + Water [cytosol] + D-ribose [extracellular space] -> ADP [cytosol] + proton [cytosol] + hydrogenphosphate [cytosol] + D-ribose [cytosol]. D-ribose transport via ABC system (EC 3.6.3.17), encoded by IK1_RS30205 and (IK1_RS30200 or IK1_RS04040) and IK1_RS30190 and (IK1_RS30195 or IK1_RS04045).

Subsystem: Transport, extracellular